One carbon pool by folate in Burkholderia ambifaria (strain ATCC BAA-244 / AMMD)
Subsystem of Path2Models BMID000000141791, a genome-scale metabolic model of Burkholderia ambifaria (strain ATCC BAA-244 / AMMD). It holds 25 reactions and 34 genes.
The model assigns no subsystems; reactions are grouped by the KEGG pathway of their KEGG reaction, so a group may be only a fragment of its pathway. Arrows are two-way because the pipeline did not curate directions.

1. 5,10-Methylenetetrahydrofolate:dUMP C-methyltransferase (MNXR5095_i), EC 2.1.1.45
   (6R)-5,10-methylenetetrahydrofolate + dUMP <=> dTMP + dihydrofolate(2-)  (intracellular)
   Genes: Bamb_0961 or MetaCyc_GH48_991_MONOMER

2. 5,6,7,8-tetrahydrofolate:NAD+ oxidoreductase (MNXR14705_i), EC 1.5.1.3
   H(+) + NADH(2-) + dihydrofolate(2-) <=> (6S)-5,6,7,8-tetrahydrofolate + NAD(+)  (intracellular)
   Genes: Bamb_0958

3. dihydrofolate:NAD+ oxidoreductase (MNXR14999_i), EC 1.5.1.3
   H(+) + NADH(2-) + folate <=> dihydrofolate(2-) + NAD(+)  (intracellular)
   Genes: Bamb_0958

4. 5,6,7,8-tetrahydrofolate:NADP+ oxidoreductase (MNXR1561_i), EC 1.5.1.3
   H(+) + dihydrofolate(2-) + NADPH <=> NADP(+) + (6S)-5,6,7,8-tetrahydrofolate  (intracellular)
   Genes: Bamb_0958 or MetaCyc_GH48_988_MONOMER

5. dihydrofolate:NADP+ oxidoreductase (MNXR2269_i), EC 1.5.1.3
   H(+) + NADPH + folate <=> dihydrofolate(2-) + NADP(+)  (intracellular)
   Genes: Bamb_0958

6. 5-methyltetrahydrofolate:NADP+ oxidoreductase (MNXR3645_i), EC 1.5.1.20, 1.7.99.5
   H(+) + (6R)-5,10-methylenetetrahydrofolate + NADPH <=> 5-methyltetrahydrofolate(2-) + NADP(+)  (intracellular)
   Genes: Bamb_0188

7. 5-Methyltetrahydrofolate:L-homocysteine S-methyltransferase (MNXR3495_i), EC 2.1.1.13, 2.1.1.14
   L-methionine zwitterion + (6S)-5,6,7,8-tetrahydrofolate <=> homocysteine zwitterion + 5-methyltetrahydrofolate(2-)  (intracellular)
   Genes: Bamb_2965 or Bamb_2966 or Bamb_4646 or MetaCyc_GH48_3034_MONOMER or MetaCyc_GH48_3035_MONOMER

8. 5-methyltetrahydrofolate:NAD+ oxidoreductase (MNXR3644_i), EC 1.5.1.20
   H(+) + NADH(2-) + (6R)-5,10-methylenetetrahydrofolate <=> 5-methyltetrahydrofolate(2-) + NAD(+)  (intracellular)
   Genes: Bamb_0188 or MetaCyc_GH48_191_MONOMER

9. 5-methyltetrahydrofolate:ferredoxin oxidoreductase (MNXR8683_i), EC 1.5.7.1
   2 H(+) + 2 reduced ferredoxin + (6R)-5,10-methylenetetrahydrofolate <=> 2 oxidized ferredoxin + 5-methyltetrahydrofolate(2-)  (intracellular)
   Genes: Bamb_0188

10. Trimethylsulfonium:tetrahydrofolate N-methyltransferase (MNXR15078_i), EC 2.1.1.19
   H(+) + 5-methyltetrahydrofolate(2-) + dimethyl sulfide <=> trimethylsulfonium + (6S)-5,6,7,8-tetrahydrofolate  (intracellular)

11. 10-Formyltetrahydrofolate:5'-phosphoribosylglycinamide formyltransferase (MNXR2551_i), EC 2.1.2.2
   H(+) + N(2)-formyl-N(1)-(5-phospho-D-ribosyl)glycinamide(2-) + (6S)-5,6,7,8-tetrahydrofolate <=> 10-formyltetrahydrofolate(2-) + N(1)-(5-phospho-D-ribosyl)glycinamide(1-)  (intracellular)
   Genes: Bamb_2358 or Bamb_2557 or Bamb_0584 or MetaCyc_GH48_2625_MONOMER

12. 10-Formyltetrahydrofolate:5'-phosphoribosyl-5-amino-4-imidazolecarboxamide formyltransferase (MNXR588_i), EC 2.1.2.3
   10-formyltetrahydrofolate(2-) + 5-amino-1-(5-phospho-D-ribosyl)imidazole-4-carboxamide(2-) <=> 5-formamido-1-(5-phospho-D-ribosyl)imidazole-4-carboxamide(2-) + (6S)-5,6,7,8-tetrahydrofolate  (intracellular)
   Genes: Bamb_0584 or Bamb_2358 or Bamb_2557 or MetaCyc_GH48_605_MONOMER

13. 5,10-Methylenetetrahydrofolate:glycine hydroxymethyltransferase (MNXR2619_i), EC 2.1.2.1
   (6R)-5,10-methylenetetrahydrofolate + H2O + glycine <=> L-serine + (6S)-5,6,7,8-tetrahydrofolate  (intracellular)
   Genes: Bamb_0683 or Bamb_4497 or Bamb_5200 or Bamb_5759 or Bamb_0133 or MetaCyc_GH48_5837_MONOMER or MetaCyc_GH48_4569_MONOMER or MetaCyc_GH48_5277_MONOMER or MetaCyc_GH48_705_MONOMER

14. S-aminomethyldihydrolipoylprotein:(6S)-tetrahydrofolate aminomethyltransferase (ammonia-forming) (MNXR55550_i), EC 2.1.2.10
   NH4(+) + dihydrolipoylprotein + (6R)-5,10-methylenetetrahydrofolate <=> (6S)-5,6,7,8-tetrahydrofolate + S(8)-aminomethyldihydrolipoylprotein  (intracellular)
   Genes: Bamb_0133 or Bamb_0683 or Bamb_4497 or Bamb_5200 or Bamb_5759

15. 10-Formyltetrahydrofolate amidohydrolase (MNXR2317_i), EC 3.5.1.10
   H2O + 10-formyltetrahydrofolate(2-) <=> H(+) + formate + (6S)-5,6,7,8-tetrahydrofolate  (intracellular)
   Genes: Bamb_2841 or Bamb_4486 or MetaCyc_GH48_4558_MONOMER or MetaCyc_GH48_2909_MONOMER

16. Formate:tetrahydrofolate ligase (ADP-forming) (MNXR2319_i), EC 3.5.4.9, 6.3.4.3
   ATP + formate + (6S)-5,6,7,8-tetrahydrofolate <=> 10-formyltetrahydrofolate(2-) + ADP + phosphate  (intracellular)
   Genes: Bamb_0584 or Bamb_2358 or Bamb_2557 or MetaCyc_GH48_2233_MONOMER

17. 5,10-Methenyltetrahydrofolate 5-hydrolase (decyclizing) (MNXR3641_i), EC 3.5.4.9, 6.3.4.3
   H2O + (6R)-5,10-methenyltetrahydrofolate <=> H(+) + 10-formyltetrahydrofolate(2-)  (intracellular)
   Genes: Bamb_2177 or MetaCyc_GH48_2233_MONOMER

18. 10-Formyltetrahydrofolate:L-methionyl-tRNA N-formyltransferase (MNXR55425_i), EC 2.1.2.9
   (6S)-5,6,7,8-tetrahydrofolate + N-formylmethionyl-tRNA(fMet) <=> 10-formyltetrahydrofolate(2-) + Met-tRNA(Met)  (intracellular)
   Genes: Bamb_1799 or Bamb_3181 or Bamb_5891

19. R04326 (MNXR15637_i), EC 2.1.2.2
   H2O + N(1)-(5-phospho-D-ribosyl)glycinamide(1-) + (6R)-5,10-methenyltetrahydrofolate <=> 2 H(+) + N(2)-formyl-N(1)-(5-phospho-D-ribosyl)glycinamide(2-) + (6S)-5,6,7,8-tetrahydrofolate  (intracellular)
   Genes: Bamb_2358 or Bamb_2557

20. 5,6,7,8-tetrahydrofolate:NAD+ oxidoreductase (MNXR14706_i), EC 1.5.1.3
   2 H(+) + 2 NADH(2-) + folate <=> (6S)-5,6,7,8-tetrahydrofolate + 2 NAD(+)  (intracellular)
   Genes: Bamb_0958

21. 5,10-methylenetetrahydrofolate:NAD+ oxidoreductase (MNXR3643_i), EC 1.5.1.15, 1.5.1.5
   (6R)-5,10-methylenetetrahydrofolate + NAD(+) <=> NADH(2-) + (6R)-5,10-methenyltetrahydrofolate  (intracellular)
   Genes: Bamb_2177 or MetaCyc_GH48_2233_MONOMER

22. 5,10-methylenetetrahydrofolate:NADP+ oxidoreductase (MNXR3642_i), EC 1.5.1.5
   (6R)-5,10-methylenetetrahydrofolate + NADP(+) <=> (6R)-5,10-methenyltetrahydrofolate + NADPH  (intracellular)
   Genes: Bamb_2177 or MetaCyc_GH48_2233_MONOMER

23. S-Aminomethyldihydrolipoylprotein:(6S)-tetrahydrofolate aminomethyltransferase (ammonia-forming) (MNXR55428_i), EC 2.1.2.10
   H2O + (6R)-5,10-methenyltetrahydrofolate <=> H(+) + 5-Formyltetrahydrofolate  (intracellular)
   Genes: Bamb_0133

24. 5,6,7,8-tetrahydrofolate:NADP+ oxidoreductase (MNXR14707_i), EC 1.5.1.3
   2 H(+) + 2 NADPH + folate <=> 2 NADP(+) + (6S)-5,6,7,8-tetrahydrofolate  (intracellular)
   Genes: Bamb_0958

25. 5,10-Methylenetetrahydrofolate:D-alanine 2-hydroxymethyltransferase (MNXR14750_i), EC 2.1.2.7
   D-alanine zwitterion + (6R)-5,10-methylenetetrahydrofolate + H2O <=> 2-methylserine zwitterion + (6S)-5,6,7,8-tetrahydrofolate  (intracellular)
   Genes: Bamb_0133 or Bamb_0683 or Bamb_4497 or Bamb_5200 or Bamb_5759

Genes: Bamb_2358, Bamb_2557, Bamb_0584, MetaCyc_GH48_2625_MONOMER, MetaCyc_GH48_605_MONOMER, Bamb_0961, MetaCyc_GH48_991_MONOMER, Bamb_0683, Bamb_4497, Bamb_5200, Bamb_5759, Bamb_0133, MetaCyc_GH48_5837_MONOMER, MetaCyc_GH48_4569_MONOMER, MetaCyc_GH48_5277_MONOMER, MetaCyc_GH48_705_MONOMER, Bamb_2965, Bamb_2966, Bamb_4646, MetaCyc_GH48_3034_MONOMER, MetaCyc_GH48_3035_MONOMER, Bamb_2841, Bamb_4486, MetaCyc_GH48_4558_MONOMER, MetaCyc_GH48_2909_MONOMER, Bamb_0958, MetaCyc_GH48_988_MONOMER, Bamb_0188, MetaCyc_GH48_191_MONOMER, Bamb_2177, MetaCyc_GH48_2233_MONOMER, Bamb_1799, Bamb_3181, Bamb_5891